One subsystem of AGORA2 Bacillus toyonensis BAG1O 2, a genome-scale metabolic model of Bacillus toyonensis BAG1O 2, version 2.01: 6 reactions and 9 genes.

1. Adenosine phosphosulfate reductase (Menaquinol), EC 1.8.4.8
   Menaquinol 8 + Phosphoadenosine phosphosulfate => 2 H+ + Menaquinone 8 + adenosine 3,5-bismonophosphate(4-) + Sulfite  (cytosol)
   Genes: 1053168.3.4108_12.peg

2. Sulfite reductase (ferredoxin), EC 1.8.7.1
   3 Oxidized ferredoxin + 3 H2O + Hydrogen sulfide <=> 3 Reduced ferredoxin + 2 H+ + Sulfite  (cytosol)
   Genes: Bacillus_toyonensis_BAG1O_2__.RAST.CDS.4143

3. sulfite reductase (NADPH2), EC 1.8.1.2
   5 H+ + 3 NADPH + Sulfite => 3 H2O + Hydrogen sulfide + 3 NADP+  (cytosol)
   Genes: 1053168.3.771_15.peg

4. FMN-dependent monooxygenase taurine
   Reduced FMN + O2 + Taurine => Aminoacetaldehyde + FMN + H2O + H+ + Sulfite  (cytosol)
   Genes: Bacillus_toyonensis_BAG1O_2__.RAST.CDS.2698

5. AMP,sulfite:thioredoxin-disulfide oxidoreductase(adenosine-5-phosphosulfate-forming), EC 1.8.4.10
   H2O + Phosphoadenosine phosphosulfate + Reduced thioredoxin => AMP + 2 H+ + phosphate + Sulfite + Oxidized thioredoxin  (cytosol)
   Genes: Bacillus_toyonensis_BAG1O_2__.RAST.CDS.4146 and Bacillus_toyonensis_BAG1O_2__.RAST.CDS.4146

6. Thioredoxin reductase (EC 1.8.1.9)
   H+ + NADPH + Oxidized thioredoxin <=> NADP+ + Reduced thioredoxin  (cytosol)
   Genes: Bacillus_toyonensis_BAG1O_2__.RAST.CDS.613 or Bacillus_toyonensis_BAG1O_2__.RAST.CDS.4070 or Bacillus_toyonensis_BAG1O_2__.RAST.CDS.5135 or Bacillus_toyonensis_BAG1O_2__.RAST.CDS.410

Genes: 1053168.3.4108_12.peg, Bacillus_toyonensis_BAG1O_2__.RAST.CDS.4143, Bacillus_toyonensis_BAG1O_2__.RAST.CDS.4146, 1053168.3.771_15.peg, Bacillus_toyonensis_BAG1O_2__.RAST.CDS.2698, Bacillus_toyonensis_BAG1O_2__.RAST.CDS.613, Bacillus_toyonensis_BAG1O_2__.RAST.CDS.4070, Bacillus_toyonensis_BAG1O_2__.RAST.CDS.5135, Bacillus_toyonensis_BAG1O_2__.RAST.CDS.410

Subsystem: Sulfur metabolism